AGORA2 Enterococcus faecalis B2802: Transport, extracellular (part 2 of 2)
Organism: Enterococcus faecalis B2802
174 reactions and 182 genes.

- ATP [cytosol] + Glycylphenylalanine [extracellular space] + H2O [cytosol] => ADP [cytosol] + Glycylphenylalanine [cytosol] + H+ [cytosol] + phosphate [cytosol]. Glycyl-L-phenylalanine transport via ABC system, encoded by (SOM_RS18335 or SOM_RS07600) or (SOM_RS18325 or SOM_RS07590) or (SOM_RS07595 or SOM_RS18340) or (SOM_RS04380 or SOM_RS10665 or SOM_RS15980 or SOM_RS19400 or SOM_RS18015 or SOM_RS07575 or SOM_RS07120 or SOM_RS18205 or SOM_RS18320 or SOM_RS19380 or SOM_RS08465 or SOM_RS11975 or SOM_RS19340).
- ATP [cytosol] + Glycylproline [extracellular space] + H2O [cytosol] => ADP [cytosol] + Glycylproline [cytosol] + H+ [cytosol] + phosphate [cytosol]. Glycyl-L-proline transport via ABC system, encoded by (SOM_RS07600 or SOM_RS18335) or (SOM_RS07590 or SOM_RS18325) or (SOM_RS18340 or SOM_RS07595) or (SOM_RS10665 or SOM_RS04380 or SOM_RS19400 or SOM_RS15980 or SOM_RS18015 or SOM_RS07575 or SOM_RS18205 or SOM_RS07120 or SOM_RS08465 or SOM_RS18320 or SOM_RS19380 or SOM_RS19340 or SOM_RS11975).
- ATP [cytosol] + Glycyl-L-tyrosine [extracellular space] + H2O [cytosol] => ADP [cytosol] + Glycyl-L-tyrosine [cytosol] + H+ [cytosol] + phosphate [cytosol]. Glycyl-L-tyrosine transport via ABC system, encoded by (SOM_RS18335 or SOM_RS07600) or (SOM_RS07590 or SOM_RS18325) or (SOM_RS18340 or SOM_RS07595) or (SOM_RS07120 or SOM_RS18205 or SOM_RS07575 or SOM_RS11975 or SOM_RS19340 or SOM_RS19380 or SOM_RS18320 or SOM_RS08465 or SOM_RS04380 or SOM_RS10665 or SOM_RS18015 or SOM_RS15980 or SOM_RS19400).
- Glycine [extracellular space] + H+ [extracellular space] <=> Glycine [cytosol] + H+ [cytosol]. Glycine Reversible Transport via Proton Symport, encoded by 1157390.3.1152_7.peg.
- Guanine [extracellular space] + H+ [extracellular space] => Guanine [cytosol] + H+ [cytosol]. guanine transport in via proton symport, no gene assigned.
- H2O [extracellular space] <=> H2O [cytosol]. H2O Transport via Diffusion, no gene assigned.
- ATP [cytosol] + H2O [cytosol] + Protoheme [extracellular space] => ADP [cytosol] + H+ [cytosol] + Protoheme [cytosol] + phosphate [cytosol]. Heme transport via ABC system (EC 3.6.3.41), no gene assigned.
- ATP [cytosol] + H2O [cytosol] + Hg2+ [cytosol] => ADP [cytosol] + H+ [cytosol] + Hg2+ [extracellular space] + phosphate [cytosol]. Mercury (Hg+2) ABC transporter, encoded by SOM_RS07420 or SOM_RS15520 or SOM_RS10120 or SOM_RS06895.
- H+ [extracellular space] + L-histidine [extracellular space] <=> H+ [cytosol] + L-histidine [cytosol]. L-histidine reversible transport via proton symport, no gene assigned.
- 4-Amino-5-hydroxymethyl-2-methylpyrimidine [extracellular space] + ATP [cytosol] + H2O [cytosol] => 4-Amino-5-hydroxymethyl-2-methylpyrimidine [cytosol] + ADP [cytosol] + H+ [cytosol] + phosphate [cytosol]. Hydroxymethylpyrimidine transport via ABC, encoded by 1157390.3.1974.peg.
- Hypoxanthine [extracellular space] <=> Hypoxanthine [cytosol]. Hypoxanthine Transport, encoded by SOM_RS17300 or SOM_RS08235.
- H+ [extracellular space] + L-isoleucine [extracellular space] <=> H+ [cytosol] + L-isoleucine [cytosol]. L-isoleucine reversible transport via proton symport, encoded by SOM_RS05010.
- H+ [extracellular space] + Lactulose [extracellular space] <=> H+ [cytosol] + Lactulose [cytosol]. Lactulose transport via proton symport, no gene assigned.
- ATP [cytosol] + H2O [cytosol] + Lactose [extracellular space] => ADP [cytosol] + H+ [cytosol] + Lactose [cytosol] + phosphate [cytosol]. lactose transport via ABC system (import), no gene assigned.
- H+ [extracellular space] + L-leucine [extracellular space] <=> H+ [cytosol] + L-leucine [cytosol]. L-leucine reversible transport via proton symport, encoded by SOM_RS05010.
- H+ [extracellular space] + L-lysine [extracellular space] <=> H+ [cytosol] + L-lysine [cytosol]. L-lysine reversible transport via proton symport, encoded by 1157390.3.212_25.peg.
- H+ [extracellular space] + L-lactate [extracellular space] <=> H+ [cytosol] + L-lactate [cytosol]. L-Lactate Reversible Transport via Proton Symport, no gene assigned.
- ATP [cytosol] + H2O [cytosol] + Maltohexaose [extracellular space] => ADP [cytosol] + H+ [cytosol] + Maltohexaose [cytosol] + phosphate [cytosol]. maltohexaose transport via ABC system, encoded by SOM_RS09850 or SOM_RS09845 or SOM_RS09855.
- ATP [cytosol] + H2O [cytosol] + maltotriose [extracellular space] => ADP [cytosol] + H+ [cytosol] + maltotriose [cytosol] + phosphate [cytosol]. Maltotriose transport via ABC system (EC 3.6.3), encoded by SOM_RS09855 and SOM_RS09845 and unknown gene and SOM_RS09850.
- ATP [cytosol] + H2O [cytosol] + Maltose [extracellular space] => ADP [cytosol] + H+ [cytosol] + Maltose [cytosol] + phosphate [cytosol]. maltose transport via ABC system (EC 3.6.3.19), encoded by (SOM_RS14045 and SOM_RS14035 and SOM_RS14040) or SOM_RS07730 or (SOM_RS09855 and SOM_RS09850 and SOM_RS09845).
- Maltose [extracellular space] + Phosphoenolpyruvate [cytosol] => Maltose 6-phosphate [cytosol] + Pyruvate [cytosol]. maltose transport via PEP:Pyr PTS, encoded by unknown gene and (SOM_RS07825 or SOM_RS04215) and (SOM_RS07825 or SOM_RS04215) and SOM_RS06670.
- H+ [extracellular space] + L-malate [extracellular space] <=> H+ [cytosol] + L-malate [cytosol]. L-malate reversible transport via proton symport, no gene assigned.
- ATP [cytosol] + H2O [cytosol] + D-Mannose [extracellular space] => ADP [cytosol] + H+ [cytosol] + D-Mannose [cytosol] + phosphate [cytosol]. mannose transport via ABC transporter, no gene assigned.
- D-Mannose [extracellular space] + Phosphoenolpyruvate [cytosol] => D-Mannose 6-phosphate [cytosol] + Pyruvate [cytosol]. D-mannose transport via PEP:Pyr PTS, encoded by (SOM_RS17960 or SOM_RS04190 or SOM_RS18810 or SOM_RS12720) or ((SOM_RS18805 or SOM_RS17965 or SOM_RS12725 or SOM_RS04185) and SOM_RS06670 and (SOM_RS04180 or SOM_RS17970 or SOM_RS20940 or SOM_RS04175 or SOM_RS12730 or SOM_RS20475) and unknown gene and (SOM_RS04180 or SOM_RS12735 or SOM_RS17980)).
- ATP [cytosol] + H2O [cytosol] + L-methionyl-L-alanine [extracellular space] => ADP [cytosol] + H+ [cytosol] + L-methionyl-L-alanine [cytosol] + phosphate [cytosol]. L-methionyl-L-alanine transport via ABC system, encoded by (SOM_RS18335 or SOM_RS07600) or (SOM_RS18325 or SOM_RS07590) or (SOM_RS18340 or SOM_RS07595) or (SOM_RS07575 or SOM_RS18205 or SOM_RS07120 or SOM_RS08465 or SOM_RS19380 or SOM_RS18320 or SOM_RS19340 or SOM_RS11975 or SOM_RS10665 or SOM_RS04380 or SOM_RS19400 or SOM_RS15980 or SOM_RS18015).
- ATP [cytosol] + H2O [cytosol] + D-Methionine [extracellular space] => ADP [cytosol] + H+ [cytosol] + D-Methionine [cytosol] + phosphate [cytosol]. D-methionine transport via ABC system, encoded by unknown gene and (SOM_RS15090 or SOM_RS13345) and (SOM_RS18735 or SOM_RS13340 or SOM_RS15085).
- ATP [cytosol] + H2O [cytosol] + L-Methionine Sulfoxide [extracellular space] => ADP [cytosol] + H+ [cytosol] + L-Methionine Sulfoxide [cytosol] + phosphate [cytosol]. L-methionine S-oxide transport via ABC system, encoded by unknown gene and (SOM_RS15090 or SOM_RS13345) and (SOM_RS15085 or SOM_RS18735 or SOM_RS13340).
- ATP [cytosol] + H2O [cytosol] + L-methionine-R-sulfoxide [extracellular space] => ADP [cytosol] + H+ [cytosol] + L-methionine-R-sulfoxide [cytosol] + phosphate [cytosol]. L-methionine R-oxide transport via ABC system, encoded by (SOM_RS15090 or SOM_RS13345) and (SOM_RS15085 or SOM_RS13340 or SOM_RS18735) and unknown gene.
- ATP [cytosol] + H2O [cytosol] + L-methionine [extracellular space] => ADP [cytosol] + H+ [cytosol] + L-methionine [cytosol] + phosphate [cytosol]. L-methionine transport via ABC system, encoded by 1157390.3.2150_28.peg or 1157390.3.2152_26.peg or 1157390.3.3130_23.peg.
- Menaquinone 8 [cytosol] <=> Menaquinone 8 [extracellular space]. Menaquinone Secretion/ Uptake (Menaquinone 8), no gene assigned.
- D-Mannitol [extracellular space] + Phosphoenolpyruvate [cytosol] => D-Mannitol 1-phosphate [cytosol] + Pyruvate [cytosol]. mannitol transport via PEP:Pyr PTS, encoded by (SOM_RS20250 or SOM_RS20230) and SOM_RS06670 and (SOM_RS20240 or SOM_RS20255) and (SOM_RS20230 or SOM_RS20250) and unknown gene.
- ATP [cytosol] + H2O [cytosol] + Mn2+ [extracellular space] => ADP [cytosol] + H+ [cytosol] + Mn2+ [cytosol] + phosphate [cytosol]. manganese transport via ABC system (EC 3.6.3.35), encoded by (SOM_RS06015 or SOM_RS13310) and unknown gene and (SOM_RS06020 or SOM_RS13315) and (SOM_RS13320 or SOM_RS06025).
- H+ [extracellular space] + Mn2+ [extracellular space] => H+ [cytosol] + Mn2+ [cytosol]. manganese transport in via proton symport, encoded by SOM_RS12485 or SOM_RS08450.
- Menaquinone 7 [cytosol] => Menaquinone 7 [extracellular space]. Menaquinone 7 secretion, no gene assigned.
- 5-Methyltetrahydrofolate [cytosol] => 5-Methyltetrahydrofolate [extracellular space]. Transport of Thf, Extracellular, no gene assigned.
- ATP [cytosol] + H2O [cytosol] + Nicotinate [extracellular space] => ADP [cytosol] + H+ [cytosol] + Nicotinate [cytosol] + phosphate [cytosol]. Nicotinic acid transport in via ABC transporter, encoded by 1157390.3.993.peg.
- H+ [extracellular space] + Sodium [cytosol] <=> H+ [cytosol] + Sodium [extracellular space]. Sodium Proton Antiporter (H:Na Is 1:1), encoded by (SOM_RS10950 or SOM_RS19700) or ((SOM_RS10950 or SOM_RS19700) and unknown gene).
- Ammonium [extracellular space] <=> Ammonium [cytosol]. Transport of Ammonium ion (EC 3.2.1.18), no gene assigned.
- NMN [extracellular space] => NMN [cytosol]. NMN permease, encoded by 1157390.3.805_8.peg.
- O2 [extracellular space] => O2 [cytosol]. O2 transport in via diffusion, no gene assigned.
- ATP [cytosol] + H2O [cytosol] + Lead [cytosol] => ADP [cytosol] + H+ [cytosol] + Lead [extracellular space] + phosphate [cytosol]. Lead (Pb+2) ABC transporter, encoded by SOM_RS06895 or SOM_RS10120 or SOM_RS15520 or SOM_RS07420.
- ATP [cytosol] + H2O [cytosol] + phosphate [extracellular space] => ADP [cytosol] + H+ [cytosol] + 2 phosphate [cytosol]. phosphate transport via ABC system (EC 3.6.3.27), encoded by SOM_RS11820 and SOM_RS11815 and (SOM_RS11805 or SOM_RS11810) and (SOM_RS11565 or SOM_RS11825).
- H+ [extracellular space] + phosphate [extracellular space] <=> H+ [cytosol] + phosphate [cytosol]. Transport of Orthophosphate (EC 3.2.1.18), encoded by SOM_RS14825.
- ATP [cytosol] + H2O [cytosol] + (R)-Pantothenate [extracellular space] => ADP [cytosol] + H+ [cytosol] + phosphate [cytosol] + (R)-Pantothenate [cytosol]. Pantothenate transport via ECF transporter, no gene assigned.
- H+ [cytosol] + Diphosphate [cytosol] => H+ [extracellular space] + Diphosphate [extracellular space]. Diphosphate export via proton symport, encoded by SOM_RS14825.
- ATP [cytosol] + H2O [cytosol] + L-proline [extracellular space] => ADP [cytosol] + H+ [cytosol] + phosphate [cytosol] + L-proline [cytosol]. L-proline transport via ABC system, encoded by SOM_RS06490 or SOM_RS06495.
- ATP [cytosol] + H2O [cytosol] + Putrescine [extracellular space] => ADP [cytosol] + H+ [cytosol] + phosphate [cytosol] + Putrescine [cytosol]. Putrescine-ABC transport (EC 3.6.3.31), encoded by (SOM_RS15640 or SOM_RS09225) and unknown gene and (SOM_RS09240 or SOM_RS15630) and (SOM_RS09230 or SOM_RS15635) and unknown genes and (SOM_RS09235 or SOM_RS15645).
- ATP [cytosol] + H2O [cytosol] + Pyridoxamine [extracellular space] => ADP [cytosol] + H+ [cytosol] + phosphate [cytosol] + Pyridoxamine [cytosol]. Pyridoxamine transport via ECF transporter, no gene assigned.
- ATP [cytosol] + H2O [cytosol] + Pyridoxine [extracellular space] => ADP [cytosol] + H+ [cytosol] + phosphate [cytosol] + Pyridoxine [cytosol]. Pyridoxine transport via ECF transporter, no gene assigned.
- ATP [cytosol] + H2O [cytosol] + Pyridoxal [extracellular space] => ADP [cytosol] + H+ [cytosol] + phosphate [cytosol] + Pyridoxal [cytosol]. Pyridoxal transport via ECF transporter, no gene assigned.
- ATP [cytosol] + H2O [cytosol] + Ubiquinone-8 [extracellular space] => ADP [cytosol] + H+ [cytosol] + phosphate [cytosol] + Ubiquinone-8 [cytosol]. Ubiquinone-8 uptake via ABC transporter, no gene assigned.
- R406 [cytosol] => R406 [extracellular space]. beta-glucuronidase reaction product export R406, no gene assigned.
- H+ [extracellular space] + R788 (Fostamatinib) [extracellular space] => H+ [cytosol] + R788 (Fostamatinib) [cytosol]. R788 (Fostamatinib) transport in via proton symport, no gene assigned.
- H+ [extracellular space] + Riboflavin [extracellular space] => H+ [cytosol] + Riboflavin [cytosol]. riboflavin transport in via proton symport, encoded by SOM_RS10790.
- Riboflavin [extracellular space] <=> Riboflavin [cytosol]. Postulated Transport Reaction, encoded by 1157390.3.1410.peg.
- Phosphoenolpyruvate [cytosol] + Salicin [extracellular space] => Pyruvate [cytosol] + Salicin 6-phosphate [cytosol]. salicin transport via PEP:Pyr PTS, encoded by unknown gene and (SOM_RS15400 or SOM_RS11105 or SOM_RS19580) and (SOM_RS19580 or SOM_RS11105 or SOM_RS15400) and (SOM_RS11105 or SOM_RS15400 or SOM_RS19580) and SOM_RS06670.
- Phosphoenolpyruvate [cytosol] + D-glucitol [extracellular space] => Pyruvate [cytosol] + D-Sorbitol 6-phosphate [cytosol]. D sorbitol transport via PEPPyr PTS, encoded by SOM_RS06670 and SOM_RS19265 and SOM_RS19270 and SOM_RS19260 and unknown gene.
- H+ [extracellular space] + L-serine [extracellular space] <=> H+ [cytosol] + L-serine [cytosol]. L-serine reversible transport via proton symport, no gene assigned.
- H+ [extracellular space] + sulfate [extracellular space] <=> H+ [cytosol] + sulfate [cytosol]. sulfate transport in via proton symport, encoded by SOM_RS07645 or SOM_RS17835.
- ATP [cytosol] + H2O [cytosol] + Spermidine [extracellular space] => ADP [cytosol] + H+ [cytosol] + phosphate [cytosol] + Spermidine [cytosol]. spermidine transport via ABC system (EC 3.6.3.31), encoded by unknown genes and (SOM_RS15645 or SOM_RS09235) and (SOM_RS09225 or SOM_RS15640) and (SOM_RS09240 or SOM_RS15630) and unknown gene and (SOM_RS09230 or SOM_RS15635).
- H+ [extracellular space] + Succinate [extracellular space] <=> H+ [cytosol] + Succinate [cytosol]. succinate transport via proton symport, no gene assigned.
- Phosphoenolpyruvate [cytosol] + Sucrose [extracellular space] => Pyruvate [cytosol] + Sucrose 6-phosphate [cytosol]. sucrose transport via PEP:Pyr PTS (EC 2.7.1.69), encoded by (SOM_RS05870 or SOM_RS14790 or SOM_RS11075) and SOM_RS06670 and (SOM_RS11075 or SOM_RS14790 or SOM_RS05870) and unknown gene.
- 5,6,7,8-Tetrahydrofolate [cytosol] => 5,6,7,8-Tetrahydrofolate [extracellular space]. Tetrahydrofolate secretion, no gene assigned.
- ATP [cytosol] + H2O [cytosol] + Thiamin [extracellular space] => ADP [cytosol] + H+ [cytosol] + phosphate [cytosol] + Thiamin [cytosol]. thiamine transport via ABC system, encoded by 1157390.3.2995.peg.
- H+ [cytosol] + Thiamin [extracellular space] <=> H+ [extracellular space] + Thiamin [cytosol]. Thiamine Transport in via Proton Antiport, encoded by SOM_RS19080.
- H+ [extracellular space] + L-threonine [extracellular space] <=> H+ [cytosol] + L-threonine [cytosol]. L-threonine reversible transport via proton symport, no gene assigned.
- H+ [extracellular space] + Trimethylamine N-oxide [extracellular space] <=> H+ [cytosol] + Trimethylamine N-oxide [cytosol]. Trimethylamine N-oxide transport via proton symport, reversible, no gene assigned.
- H+ [extracellular space] + trimethylamine [extracellular space] <=> H+ [cytosol] + trimethylamine [cytosol]. Trimethylamine transport via proton symport, reversible, no gene assigned.
- Phosphoenolpyruvate [cytosol] + Trehalose [extracellular space] => Pyruvate [cytosol] + alpha,alpha-Trehalose 6-phosphate [cytosol]. trehalose transport via PEP:Pyr PTS (EC 2.7.1.69), encoded by SOM_RS06670 and SOM_RS13995 and unknown gene and SOM_RS13995.
- H+ [extracellular space] + L-tryptophan [extracellular space] <=> H+ [cytosol] + L-tryptophan [cytosol]. L-tryptophan reversible transport via proton symport, no gene assigned.
- H+ [extracellular space] + Tyramine [extracellular space] <=> H+ [cytosol] + Tyramine [cytosol]. Tyramine transport in via proton symport reversible, no gene assigned.
- H+ [extracellular space] + L-tyrosine [extracellular space] <=> H+ [cytosol] + L-tyrosine [cytosol]. L-tyrosine reversible transport via proton symport, encoded by 1157390.3.704.peg.
- H+ [extracellular space] + uracil [extracellular space] => H+ [cytosol] + uracil [cytosol]. uracil transport in via proton symport, encoded by SOM_RS19080 or SOM_RS11640.
- H+ [extracellular space] + L-valine [extracellular space] <=> H+ [cytosol] + L-valine [cytosol]. L-valine reversible transport via proton symport, encoded by SOM_RS05010.
- H+ [extracellular space] + Xanthine [extracellular space] => H+ [cytosol] + Xanthine [cytosol]. xanthine transport in via proton symport, encoded by 1157390.3.2296.peg.
- ATP [cytosol] + H2O [cytosol] + Zinc [extracellular space] => ADP [cytosol] + H+ [cytosol] + phosphate [cytosol] + Zinc [cytosol]. zinc transport via ABC system (EC 3.6.3.5), encoded by SOM_RS04355 and SOM_RS04350 and SOM_RS04360.
- L-glutamate [extracellular space] + Sodium [extracellular space] => L-glutamate [cytosol] + Sodium [cytosol]. Major Facilitator (Mfs) Tcdb:2.A.18.6.3, encoded by SOM_RS20140.
- Chloride [extracellular space] <=> Chloride [cytosol]. Major Facilitator(MFS) TCDB:2.A.1.14.6, encoded by SOM_RS17850.
- 7-Aminoclonazepam [extracellular space] <=> 7-Aminoclonazepam [cytosol]. 7-Aminoclonazepam transport, reversible, hypothetical reaction, no gene assigned.
- 7-Amino Nitrozepam [extracellular space] <=> 7-Amino Nitrozepam [cytosol]. 7-Amino Nitrozepam transport, reversible, hypothetical reaction, no gene assigned.
- Chloramphenicol [extracellular space] <=> Chloramphenicol [cytosol]. Chloramphenicol transport, reversible, hypothetical reaction, no gene assigned.
- Clonazepam [extracellular space] <=> Clonazepam [cytosol]. Clonazepam transport, reversible, hypothetical reaction, no gene assigned.
- Nitrosochloramphenicol [extracellular space] <=> Nitrosochloramphenicol [cytosol]. Nitrosochloramphenicol transport, reversible, hypothetical reaction, no gene assigned.
- Nitrazepam, Benzalin, Neozepam [extracellular space] <=> Nitrazepam, Benzalin, Neozepam [cytosol]. Nitrazepam transport, reversible, hypothetical reaction, no gene assigned.
- ATP [cytosol] + Cu2+ [extracellular space] + H2O [cytosol] => ADP [cytosol] + Cu2+ [cytosol] + H+ [cytosol] + phosphate [cytosol]. Copper transport via ABC system (EC 3.6.3.4), encoded by SOM_RS06895 or SOM_RS10120 or SOM_RS15520 or SOM_RS19710 or SOM_RS07420.
- ATP [cytosol] + Cu2+ [cytosol] + H2O [cytosol] => ADP [cytosol] + Cu2+ [extracellular space] + H+ [cytosol] + phosphate [cytosol]. Copper export via ATPase (EC 3.6.3, 3.6.3.4), encoded by SOM_RS15520 or SOM_RS07420 or SOM_RS19710 or SOM_RS06895 or SOM_RS10120.
- ATP [cytosol] + H2O [cytosol] + potassium [extracellular space] => ADP [cytosol] + H+ [extracellular space] + potassium [cytosol] + phosphate [cytosol]. H+/K+ Gastric/Non-Gastric P-ATPase And ABC ATPase (EC 3.6.3.10, 3.6.3.12), encoded by SOM_RS05970 or SOM_RS05965 or SOM_RS05975.
- potassium [extracellular space] <=> potassium [cytosol]. potassium transport via uniport reversible (facilitated diffusion), no gene assigned.
- H+ [extracellular space] + potassium [cytosol] => H+ [cytosol] + potassium [extracellular space]. potassium proton antiporter irreversible, encoded by SOM_RS19695 or SOM_RS16875.
- potassium [cytosol] + Ammonium [extracellular space] => potassium [extracellular space] + Ammonium [cytosol]. ammonium transport out via K+ antiport, encoded by SOM_RS05860.
- ATP [cytosol] + H2O [cytosol] + magnesium [extracellular space] => ADP [cytosol] + H+ [cytosol] + magnesium [cytosol] + phosphate [cytosol]. magnesium transport via ABC system (EC 3.6.3.2), no gene assigned.
- magnesium [cytosol] <=> magnesium [extracellular space]. magnesium transport in/out via permease (no H+), encoded by SOM_RS07960.
- ATP [cytosol] + H2O [cytosol] + D-ribose [cytosol] => ADP [cytosol] + H+ [cytosol] + phosphate [cytosol] + D-ribose [extracellular space]. D-ribose transport out via ABC system, encoded by unknown gene and SOM_RS17630 and unknown genes.
- ATP [cytosol] + H2O [cytosol] + D-ribose [extracellular space] => ADP [cytosol] + H+ [cytosol] + phosphate [cytosol] + D-ribose [cytosol]. D-ribose transport via ABC system (EC 3.6.3.17), encoded by unknown genes and SOM_RS17630 and unknown gene) or SOM_RS17625.